Murein Biosynthesis in an organism or community that the file does not name
Subsystem of SRR9205541.asm1 (Gibbons-Lab/2021_microbiome_course_data), a genome-scale metabolic model of an organism or community that the file does not name. It holds 9 reactions and 5 genes.
The model file names no subsystems; reactions are grouped by the subsystem or pathway that their identifiers have in BiGG, VMH, KEGG or MetaCyc, so a group may be only a fragment of its pathway.

1. Murein D,D-carboxypeptidase (murein5p4p) (periplasm) (MDDCP4pp), EC 3.4.16.4
   H2O + Two linked disacharide pentapeptide and tetrapeptide murein units (uncrosslinked, middle of chain) => D-Alanine + Two linked disacharide tetrapeptide murein units (uncrosslinked, middle of chain)  (periplasm)
   MetaNetX MNXR143208

2. Murein polymerizing transglycosylase (MPTG)
   2 Undecaprenyl-diphospho-N-acetylmuramoyl-(N-acetylglucosamine)-L-ala-D-glu-meso-2,6-diaminopimeloyl-D-ala-D-ala [cytosol] => 2 H+ [cytosol] + Two linked disacharide pentapeptide murein units (uncrosslinked, middle of chain) [periplasm] + 2 Undecaprenyl diphosphate [cytosol]
   Genes: k141_19_215 or k141_27_22 or k141_60_334 or (k141_19_215 and k141_27_22) or (k141_19_215 and k141_60_334)
   MetaNetX MNXR143249

3. Murein crosslinking transpeptidase 1A:(A2pm->D-ala) (periplasm) (MCTP1App)
   Two linked disacharide pentapeptide murein units (uncrosslinked, middle of chain) => D-Alanine + Two disacharide linked murein units, pentapeptide crosslinked tetrapeptide (A2pm->D-ala) (middle of chain)  (periplasm)
   Genes: k141_19_216 or k141_50_53 or k141_60_334 or (k141_50_53 and k141_60_334)
   MetaNetX MNXR101426

4. Murein L,D-carboxypeptidase (murein5px4p) (periplasm) (MLDCP1App), EC 3.4.17.13
   H2O + Two disacharide linked murein units, pentapeptide crosslinked tetrapeptide (A2pm->D-ala) (middle of chain) => D-Alanyl-D-alanine + Two disacharide linked murein units, tripeptide crosslinked tetrapeptide (A2pm->D-ala) (middle of chain)  (periplasm)
   MetaNetX MNXR143237

5. Murein crosslinking transpeptidase 1B:(A2pm->A2pm) (periplasm) (MCTP1Bpp)
   Two linked disacharide pentapeptide murein units (uncrosslinked, middle of chain) => D-Alanyl-D-alanine + Two disacharide linked murein units, pentapeptide corsslinked tripeptide (A2pm->A2pm) (middle of chain)  (periplasm)
   Genes: k141_19_216 or k141_50_53 or k141_60_334
   MetaNetX MNXR143204

6. Murein L,D-carboxypeptidase (murein5px3p) (periplasm) (MLDCP3App), EC 3.4.17.13
   H2O + Two disacharide linked murein units, pentapeptide corsslinked tripeptide (A2pm->A2pm) (middle of chain) => D-Alanyl-D-alanine + Two disacharide linked murein units, tripeptide crosslinked tripeptide (A2pm->A2pm) (middle of chain)  (periplasm)
   MetaNetX MNXR143241

7. Murein polymerizing transglycosylase 2 (three linked units) (MPTG2)
   Two linked disacharide pentapeptide murein units (uncrosslinked, middle of chain) [periplasm] + Undecaprenyl-diphospho-N-acetylmuramoyl-(N-acetylglucosamine)-L-ala-D-glu-meso-2,6-diaminopimeloyl-D-ala-D-ala [cytosol] => H+ [cytosol] + Three linked disacharide pentapeptide murein units (uncrosslinked, middle of chain) [periplasm] + Undecaprenyl diphosphate [cytosol]
   Genes: k141_19_215 or k141_27_22 or k141_60_334 or (k141_19_215 and k141_27_22) or (k141_19_215 and k141_60_334)
   MetaNetX MNXR143250

8. Murein crosslinking transpeptidase 1A:(A2pm->D-ala) (periplasm) (MCTP2App)
   Three linked disacharide pentapeptide murein units (uncrosslinked, middle of chain) => 2 D-Alanine + Three disacharide linked murein units (pentapeptide crosslinked tetrapeptide (A2pm->D-ala) tetrapeptide corsslinked tetrapeptide (A2pm->D-ala)) (middle of chain)  (periplasm)
   Genes: k141_19_216 or k141_50_53 or k141_60_334 or (k141_50_53 and k141_60_334)
   MetaNetX MNXR143205

9. Murein D,D-carboxypeptidase (murein5px4px4p) (periplasm) (MDDCP2pp), EC 3.4.16.4
   H2O + Three disacharide linked murein units (pentapeptide crosslinked tetrapeptide (A2pm->D-ala) tetrapeptide corsslinked tetrapeptide (A2pm->D-ala)) (middle of chain) => D-Alanine + Three disacharide linked murein units (tetrapeptide crosslinked tetrapeptide (A2pm->D-ala) & tetrapeptide corsslinked tetrapeptide (A2pm->D-ala)) (middle of chain)  (periplasm)
   MetaNetX MNXR143207

Genes: k141_19_216, k141_50_53, k141_60_334, k141_19_215, k141_27_22